Ascorbate and aldarate metabolism in Escherichia coli MP020980 2
Subsystem of AGORA2 Escherichia coli MP020980 2, a genome-scale metabolic model of Escherichia coli MP020980 2, version 2.01. It holds 8 reactions and 12 genes.

reaction | equation | compartment | EC | gene rule | PMID
2DDPENTHL: 2-Dehydro-3-deoxy-L-arabinonate hydro-lyase | 2-Dehydro-3-deoxy-L-pentonate => 2,5-Dioxopentanoate + H2O | cytosol | 4.2.1.43 | WP_000048190.1 or ECMP0209802_RS12155 | -
ASCBPL: L-ascorbate 6-phosphate lactonase | L-ascorbate-6-phosphate + H2O => 3-keto-L-gulonate-6-phosphate + H+ | cytosol | 3.1.1.- | ECMP0209802_RS24200 | -
GALCTD: galactarate dehydratase | D-Galactarate => 5-Dehydro-4-deoxy-D-glucarate + H2O | cytosol | 4.2.1.42 | ECMP0209802_RS06825 or (ECMP0209802_RS12215 or ECMP0209802_RS03530 or WP_001567705.1 or WP_001226604.1) | -
GLCRAL: 5-dehydro-4-deoxyglucarate aldolase | 5-Dehydro-4-deoxy-D-glucarate => 2-Hydroxy-3-oxopropanoate + Pyruvate | cytosol | 4.1.2.20 | ECMP0209802_RS06840 | -
2DH3DGLCA: 2-dehydro-3-deoxyglucarate aldolase (EC 4.1.2.20) | 2-Hydroxy-3-oxopropanoate + Pyruvate <=> 2-Dehydro-3-deoxy-D-glucarate | cytosol | 4.1.2.20 | ECMP0209802_RS06840 | -
GLCRD: glucarate dehydratase | D-glucarate(2-) => 5-Dehydro-4-deoxy-D-glucarate + H2O | cytosol | 4.2.1.40 | ECMP0209802_RS08720 or WP_000098256.1 | -
GLCRHL: D-glucarate hydro-lyase | D-glucarate(2-) => 2-Dehydro-3-deoxy-D-glucarate + H2O | cytosol | 4.2.1.40 | ECMP0209802_RS08720 or WP_000098256.1 | -
LGCN14LACH: L-Gulono-1,4-lactone lactonohydrolase | L-gulono-1,4-lactone + H2O <=> L-gulonate + H+ | cytosol | - | WP_000635545.1 | -